salmonella_fbc (opencobra/cobrapy): Cysteine Metabolism
Organism: Salmonella enterica subsp. enterica serovar Typhimurium str. LT2
12 reactions and 22 genes.

1. alanyl aminopeptidase cys gly, EC 3.4.11.1, 3.4.11.2, 3.4.11.23
   H2O + Cys-Gly -> Glycine + L-Cysteine  (cytoplasm)
   Genes: pepN [STM1057] or pepD [STM0316] or pepA [STM4477] or pepB [STM2536]

2. Cysteine Desulfhydrase, EC 4.4.1.1, 4.4.1.28, 4.4.1.8
   H2O + L-Cysteine -> Hydrogen-sulfide + Pyruvate + Ammonium  (cytoplasm)
   Genes: metC [STM3161]

3. cysteine synthase, EC 2.5.1.47, 2.5.1.65
   O-Acetyl-L-serine + Hydrogen-sulfide -> L-Cysteine + H + Acetate  (cytoplasm)
   Genes: cysK [STM2430] or cysM [STM2440]

4. L cysteine sulfinic acid desulfurase, EC 4.1.1.12, 4.4.1.1
   2 H + 3-Sulfino-L-alanine -> L-Alanine + sulfur-dioxide  (cytoplasm)
   Genes: csdA [STM2984]

5. 3 mercaptopyruvate sulfurtransferase, EC 2.8.1.2
   Mercaptopyruvate + Hydrogen-cyanide -> Thiocyanate + H + Pyruvate  (cytoplasm)
   Genes: sseA [STM2533]

6. Sulfate adenyltransferase, EC 2.7.7.4
   GTP + H2O + ATP + Sulfate -> Phosphate + Adenosine-5-phosphosulfate + GDP + Diphosphate  (cytoplasm)
   Genes: cysN [STM2934] and cysD [STM2935]

7. adenylyl sulfate kinase, EC 2.7.1.25
   Adenosine-5-phosphosulfate + ATP -> H + ADP + 3-Phosphoadenylyl-sulfate  (cytoplasm)
   Genes: cysC [STM2933]

8. phosphoadenylyl sulfate reductase thioredoxin, EC 1.8.4.8
   3-Phosphoadenylyl-sulfate + Reduced-thioredoxin -> 2 H + Oxidized-thioredoxin + Adenosine-3-5-bisphosphate + Sulfite  (cytoplasm)
   Genes: (cysH [STM2946] and trxC [STM2649]) or (cysH [STM2946] and trxA [STM3915])

9. 3 5 bisphosphate nucleotidase, EC 3.1.3.7, 3.1.3.97
   H2O + Adenosine-3-5-bisphosphate -> Phosphate + AMP  (cytoplasm)

10. sulfite reductase NADPH2
   5 H + Sulfite + 3 Nicotinamide-adenine-dinucleotide-phosphate--reduced -> Hydrogen-sulfide + 3 H2O + 3 Nicotinamide-adenine-dinucleotide-phosphate  (cytoplasm)
   Genes: cysI [STM2947] and cysJ [STM2948]

11. phosphoadenylyl sulfate reductase glutaredoxin, EC 1.8.4.8
   glutaredoxin-reduced + 3-Phosphoadenylyl-sulfate -> 2 H + Adenosine-3-5-bisphosphate + glutaredoxin-oxidized + Sulfite  (cytoplasm)
   Genes: (cysH [STM2946] and grxA [STM0872]) or (cysH [STM2946] and grxB [STM1165]) or (cysH [STM2946] and ydhD [STM1433]) or (cysH [STM2946] and grxC [STM3702])

12. serine O acetyltransferase, EC 2.3.1.30
   Acetyl-CoA + L-Serine <-> Coenzyme-A + O-Acetyl-L-serine  (cytoplasm)
   Genes: cysE [STM3699]

Genes: cysC, pepN, pepD, pepA, pepB, metC, cysK, cysM, csdA, sseA, cysH, trxC, trxA, grxA, grxB, ydhD, grxC, cysN, cysD, cysE, cysI, cysJ